A KEGG organism pathway
Organism: Bifidobacterium longum NCC2705 (Prokaryotes > Bacteria > Actinomycetota > Bifidobacterium) (part 4 of 4)
The steps and any description are KEGG's general ones. This genome's genes are matched to them by orthology.

[Further reactions]
  UDP-N-acetylmuramoyl-L-alanyl-gamma-D-glutamyl-meso-2,6-diaminopimelate <=> UDP-N-acetylmuramoyl-L-alanyl-D-glutamyl-6-carboxy-L-lysyl-D-alanyl-D-alanine. ATP + UDP-N-acetylmuramoyl-L-alanyl-gamma-D-glutamyl-meso-2,6-diaminopimelate + D-Alanyl-D-alanine <=> ADP + Orthophosphate + UDP-N-acetylmuramoyl-L-alanyl-D-glutamyl-6-carboxy-L-lysyl-D-alanyl-D-alanine (R04617, EC 6.3.2.10). Catalysed by UDP-N-acetylmuramoyl-tripeptide--D-alanyl-D-alanine ligase: murF (BL1319).
  UDP-N-acetylmuramoyl-L-alanyl-D-glutamyl-6-carboxy-L-lysyl-D-alanyl-D-alanine <=> Undecaprenyl-diphospho-N-acetylmuramoyl-L-alanyl-D-glutamyl-meso-2,6-diaminopimeloyl-D-alanyl-D-alanine. UDP-N-acetylmuramoyl-L-alanyl-D-glutamyl-6-carboxy-L-lysyl-D-alanyl-D-alanine + di-trans,poly-cis-Undecaprenyl phosphate <=> UMP + Undecaprenyl-diphospho-N-acetylmuramoyl-L-alanyl-D-glutamyl-meso-2,6-diaminopimeloyl-D-alanyl-D-alanine (R05630, EC 2.7.8.13). Catalysed by phospho-N-acetylmuramoyl-pentapeptide-transferase: murX (BL1320).
  Undecaprenyl-diphospho-N-acetylmuramoyl-L-alanyl-D-glutamyl-meso-2,6-diaminopimeloyl-D-alanyl-D-alanine <=> Undecaprenyl-diphospho-N-acetylmuramoyl-(N-acetylglucosamine)-L-alanyl-D-glutamyl-meso-2,6-diaminopimeloyl-D-alanyl-D-alanine. Undecaprenyl-diphospho-N-acetylmuramoyl-L-alanyl-D-glutamyl-meso-2,6-diaminopimeloyl-D-alanyl-D-alanine + UDP-N-acetyl-alpha-D-glucosamine <=> Undecaprenyl-diphospho-N-acetylmuramoyl-(N-acetylglucosamine)-L-alanyl-D-glutamyl-meso-2,6-diaminopimeloyl-D-alanyl-D-alanine + UDP (R05032, EC 2.4.1.227). Catalysed by UDP-N-acetylglucosamine--N-acetylmuramyl-(pentapeptide) pyrophosphoryl-undecaprenol N-acetylglucosamine transferase: murG (BL1323).
  Sucrose <=> D-Glucose + D-Fructose. Sucrose + H2O <=> D-Fructose + D-Glucose (R00801, EC 3.2.1.10, 3.2.1.20, 3.2.1.26). Catalysed by oligo-1,6-glucosidase: agl; alpha-glucosidase: aglA (BL0529); beta-fructofuranosidase: cscA (BL0105).
  Sucrose <=> D-Glucose 1-phosphate. Sucrose + Orthophosphate <=> D-Fructose + D-Glucose 1-phosphate (R00803, EC 2.4.1.7). Catalysed by sucrose phosphorylase: spl (BL0536).
  Cellobiose <=> D-Glucose. Cellobiose + H2O <=> 2 D-Glucose (R00306, EC 3.2.1.21). Catalysed by beta-glucosidase: bglX.
  Cellodextrin <=> Cellobiose. Cellodextrin + (n-2) H2O <=> (n-2) D-Glucose + Cellobiose (R02887, EC 3.2.1.21). Catalysed by beta-glucosidase: bglX.
  1,3-beta-D-Glucan <=> D-Glucose. 1,3-beta-D-Glucan + H2O <=> D-Glucose + 1,3-beta-D-Glucan (R00308, EC 3.2.1.58). Catalysed by glucan 1,3-beta-glucosidase: BL1761.
  beta-D-Glucoside <=> D-Glucose. beta-D-Glucoside + H2O <=> D-Glucose + ROH (R03527, EC 3.2.1.21). Catalysed by beta-glucosidase: bglX.
  D-Glucuronolactone <=> D-Glucarate. D-Glucuronolactone + NAD+ + 2 H2O <=> D-Glucarate + NADH + H+ (R02957, EC 1.2.1.3). Catalysed by aldehyde dehydrogenase (NAD+): aldH.
  L-Arabinose <=> L-Ribulose (R01761, EC 5.3.1.4). Catalysed by L-arabinose isomerase: araA (BL0272).
  O-Succinyl-L-homoserine <=> 2-Oxobutanoate. O-Succinyl-L-homoserine + H2O <=> 2-Oxobutanoate + Succinate + Ammonia (R00999, EC 2.5.1.48). Catalysed by cystathionine gamma-synthase: metB.
  O-Succinyl-L-homoserine <=> L-Homocysteine. O-Succinyl-L-homoserine + Hydrogen sulfide <=> L-Homocysteine + Succinate (R01288, EC 2.5.1.48). Catalysed by cystathionine gamma-synthase: metB.
  Indole-3-acetaldehyde <=> Indole-3-acetate. Indole-3-acetaldehyde + NAD+ + H2O <=> Indole-3-acetate + NADH + H+ (R02678, EC 1.2.1.3). Catalysed by aldehyde dehydrogenase (NAD+): aldH.
  Nicotinate D-ribonucleotide <=> Nicotinate. Nicotinate D-ribonucleotide + Diphosphate + ADP + Orthophosphate <=> Nicotinate + 5-Phospho-alpha-D-ribose 1-diphosphate + ATP + H2O + H+ (R01724, EC 6.3.4.21). Catalysed by nicotinate phosphoribosyltransferase: BL0287.
  Nicotinate <=> Nicotinamide. Nicotinamide + H2O <=> Nicotinate + Ammonia (R01268, EC 3.5.1.19). Catalysed by nicotinamidase/pyrazinamidase: pncA (BL0897).
  Nicotinate D-ribonucleotide <=> Deamino-NAD+. Deamino-NAD+ + H2O <=> AMP + Nicotinate D-ribonucleotide (R03004, EC 3.6.1.22). Catalysed by NAD+ diphosphatase: BL1222.
  NAD+ <=> NADP+. ATP + NAD+ <=> ADP + NADP+ (R00104, EC 2.7.1.23). Catalysed by NAD+ kinase: BL1044.
  NAD+ <=> Nicotinamide. NAD+ + Histone N6-acetyl-L-lysine + H2O <=> Nicotinamide + Histone-L-lysine + O-Acetyl-ADP-ribose + H+ (R10633, EC 2.3.1.286). Catalysed by NAD-dependent protein deacetylase/lipoamidase: BL1528.
  NAD+ <=> Nicotinamide. NAD+ + Protein N6-acetyl-L-lysine + H2O <=> Nicotinamide + Protein lysine + O-Acetyl-ADP-ribose + H+ (R10634, EC 2.3.1.286). Catalysed by NAD-dependent protein deacetylase/lipoamidase: BL1528.
  NAD+ <=> NADP+. NADPH + NAD+ + H+ <=> NADP+ + NADH + H+ (R13176, EC 7.1.1.1). Catalysed by proton-translocating NAD(P)+ transhydrogenase subunit alpha: pntA (BL0857); proton-translocating NAD(P)+ transhydrogenase subunit beta: pntB (BL0856).
  dGDP <=> dGTP. dGTP + Pyruvate <=> dGDP + Phosphoenolpyruvate (R01858, EC 2.7.1.40). Catalysed by pyruvate kinase: pyk.
  dGDP <=> dGMP. ATP + dGMP <=> ADP + dGDP (R02090, EC 2.7.4.8). Catalysed by guanylate kinase: BL0070.
  L-Alanine <=> D-Alanine (R00401, EC 5.1.1.1). Catalysed by alanine racemase: alr (BL1149).
  Indole <=> L-Tryptophan. L-Serine + Indole <=> L-Tryptophan + H2O (R00674, EC 4.2.1.20). Catalysed by tryptophan synthase alpha chain: trpA; tryptophan synthase beta chain: trpBC.
  Pyridoxamine phosphate <=> Pyridoxamine. ATP + Pyridoxamine <=> ADP + Pyridoxamine phosphate (R02493, EC 2.7.1.35). Catalysed by pyridoxine kinase: BL0934.
  D-Gluconic acid <=> 6-Phospho-D-gluconate. ATP + D-Gluconic acid <=> ADP + 6-Phospho-D-gluconate (R01737, EC 2.7.1.12). Catalysed by gluconokinase: gntK (BL0620).
  Thiamine <=> 5-(2-Hydroxyethyl)-4-methylthiazole + 4-Amino-5-hydroxymethyl-2-methylpyrimidine. Thiamine + H2O <=> 4-Amino-5-hydroxymethyl-2-methylpyrimidine + 5-(2-Hydroxyethyl)-4-methylthiazole + H+ (R02133, EC 3.5.99.2). Catalysed by thiaminase (transcriptional activator TenA): BL0804.
  4-Amino-5-aminomethyl-2-methylpyrimidine <=> 4-Amino-5-hydroxymethyl-2-methylpyrimidine. 4-Amino-5-aminomethyl-2-methylpyrimidine + H2O <=> 4-Amino-5-hydroxymethyl-2-methylpyrimidine + Ammonia (R09993, EC 3.5.99.2). Catalysed by thiaminase (transcriptional activator TenA): BL0804.
  dTTP <=> dTMP. dTTP + H2O <=> dTMP + Diphosphate (R11323, EC 3.6.1.-). Catalysed by nucleoside triphosphate pyrophosphatase: BL1276.
  Biotin <=> Biotinyl-5'-AMP. ATP + Biotin <=> Diphosphate + Biotinyl-5'-AMP (R01074, EC 6.3.4.15). Catalysed by BirA family transcriptional regulator, biotin operon repressor / biotin---[acetyl-CoA-carboxylase] ligase: BL1533.
  Biotinyl-5'-AMP <=> Holo-[carboxylase]. Biotinyl-5'-AMP + Apo-[carboxylase] <=> AMP + Holo-[carboxylase] (R05145, EC 6.3.4.15). Catalysed by BirA family transcriptional regulator, biotin operon repressor / biotin---[acetyl-CoA-carboxylase] ligase: BL1533.
  HCO3- <=> CO2. HCO3- + H+ <=> CO2 + H2O (R10092, EC 4.2.1.1). Catalysed by carbonic anhydrase: icfA (BL0616).
  ADP-glucose <=> alpha-Maltose 1-phosphate. ADP-glucose + D-Glucose 1-phosphate <=> ADP + alpha-Maltose 1-phosphate (R11530, EC 2.4.1.342). Catalysed by alpha-maltose-1-phosphate synthase: glgA (BL0826).
  alpha-Maltose 1-phosphate <=> Amylose. alpha-Maltose 1-phosphate + Amylose(n) <=> Orthophosphate + Amylose(n+2) (R09994, EC 2.4.99.16). Catalysed by starch synthase (maltosyl-transferring): BL0388.
  Starch <=> Dextrin. Starch <=> Dextrin + Maltose (R02112, EC 3.2.1.133). Catalysed by cyclomaltodextrinase / maltogenic alpha-amylase / neopullulanase: BL0907.
  Cyclomaltodextrin <=> Maltodextrin. Cyclomaltodextrin + H2O <=> Maltodextrin (R03122, EC 3.2.1.54). Catalysed by cyclomaltodextrinase / maltogenic alpha-amylase / neopullulanase: BL0907.
  Maltodextrin <=> Maltose. Maltodextrin + H2O <=> Maltose (R11262, EC 3.2.1.133). Catalysed by cyclomaltodextrinase / maltogenic alpha-amylase / neopullulanase: BL0907.
  Maltose <=> D-Glucose. Maltose + H2O <=> 2 D-Glucose (R00028, EC 3.2.1.20). Catalysed by alpha-glucosidase: aglA.
  Maltose <=> D-Glucose. Amylose + n D-Glucose <=> n Maltose (R05196, EC 2.4.1.25). Catalysed by 4-alpha-glucanotransferase: malQ, malQ1.
  Tetrahydrobiopterin <=> 7,8-Dihydrobiopterin. Tetrahydrobiopterin + NADP+ <=> 7,8-Dihydrobiopterin + NADPH + H+ (R11765, EC 1.5.1.3). Catalysed by dihydrofolate reductase: dfrA.
  Naringenin <=> Naringenin 7-O-beta-D-glucoside. Naringenin 7-O-beta-D-glucoside + H2O <=> Naringenin + beta-D-Glucose (R13081, EC 3.2.1.21). Catalysed by beta-glucosidase: bglX.
  (S)-4-Hydroxymandelonitrile <=> Dhurrin. Dhurrin + H2O <=> (S)-4-Hydroxymandelonitrile + beta-D-Glucose (R10035, EC 3.2.1.21). Catalysed by beta-glucosidase: bglX.
  Reduced FMN <=> FMN. Reduced FMN + NADP+ <=> FMN + NADPH + H+ (R05706, EC 1.5.1.38). Catalysed by FMN reductase (NADPH): possible NADPH-flavin oxidoreductase (BL0139).
  Propanoate <=> Propanoyl phosphate. ATP + Propanoate <=> ADP + Propanoyl phosphate (R01353, EC 2.7.2.1). Catalysed by acetate kinase: ackA.
  myo-Inositol 4-phosphate <=> myo-Inositol. myo-Inositol 4-phosphate + H2O <=> myo-Inositol + Orthophosphate (R01186, EC 3.1.3.25). Catalysed by myo-inositol-1(or 4)-monophosphatase: BL1796.
  4-Aminobutyraldehyde <=> 4-Aminobutanoate. 4-Aminobutyraldehyde + NADP+ + H2O <=> 4-Aminobutanoate + NADPH + H+ (R01986, EC 1.2.1.3). Catalysed by aldehyde dehydrogenase (NAD+): aldH.
  4-Aminobutyraldehyde <=> 4-Aminobutanoate. 4-Aminobutyraldehyde + NAD+ + H2O <=> 4-Aminobutanoate + NADH + H+ (R02549, EC 1.2.1.3). Catalysed by aldehyde dehydrogenase (NAD+): aldH.
  3,4-Dihydroxymandelaldehyde <=> 3,4-Dihydroxyphenylethyleneglycol. 3,4-Dihydroxyphenylethyleneglycol + NAD+ <=> 3,4-Dihydroxymandelaldehyde + NADH + H+ (R04880, EC 1.1.1.1). Catalysed by acetaldehyde dehydrogenase / alcohol dehydrogenase: adh2.
  Creatinine <=> Creatine. Creatinine + H2O <=> Creatine (R01884, EC 3.5.2.10). Catalysed by creatinine amidohydrolase: creatinine amidohydrolase (BL0014).
  Creatinine <=> N-Methylhydantoin. Creatinine + H2O <=> N-Methylhydantoin + Ammonia (R02922, EC 3.5.4.21). Catalysed by cytosine/creatinine deaminase: codA.
  D-Galactose <=> D-Tagatose (R13545, EC 5.3.1.4). Catalysed by L-arabinose isomerase: araA.
  UDP-L-arabinose <=> UDP-L-arabinofuranose (R09009, EC 5.4.99.9). Catalysed by UDP-galactopyranose mutase: gif.
  Arabinan <=> L-Arabinose. Arabinan + H2O <=> Arabinan + L-Arabinose (R01762, EC 3.2.1.55). Catalysed by alpha-L-arabinofuranosidase: abfA1 (BL0544), abfA2 (BL1166), abfA3 (BL1611); arabinoxylan arabinofuranohydrolase: xynD (BL1543).
  Lactose <=> alpha-D-Glucose + D-Galactose. Lactose + H2O <=> alpha-D-Glucose + D-Galactose (R01678, EC 3.2.1.23). Catalysed by beta-galactosidase: lacZ (BL0978).
  Raffinose <=> Sucrose. Raffinose + H2O <=> D-Galactose + Sucrose (R01103, EC 3.2.1.22). Catalysed by alpha-galactosidase: aga (BL1518).
  Raffinose <=> Melibiose. Raffinose + H2O <=> Melibiose + D-Fructose (R02410, EC 3.2.1.26). Catalysed by beta-fructofuranosidase: cscA.
  Melibiose <=> D-Glucose. Melibiose + H2O <=> D-Galactose + D-Glucose (R01101, EC 3.2.1.22). Catalysed by alpha-galactosidase: aga.
  Stachyose <=> D-Gal alpha 1->6D-Gal alpha 1->6D-Glucose. Stachyose + H2O <=> D-Gal alpha 1->6D-Gal alpha 1->6D-Glucose + D-Fructose (R03635, EC 3.2.1.26). Catalysed by beta-fructofuranosidase: cscA.
  D-Gal alpha 1->6D-Gal alpha 1->6D-Glucose <=> D-Galactose. D-Gal alpha 1->6D-Gal alpha 1->6D-Glucose + H2O <=> D-Galactose + Melibiose (R05549, EC 3.2.1.22). Catalysed by alpha-galactosidase: aga.
  Raffinose <=> Stachyose. Stachyose + H2O <=> Raffinose + D-Galactose (R03634, EC 3.2.1.22). Catalysed by alpha-galactosidase: aga.
  sn-Glycerol 3-phosphate <=> Glycerol. sn-Glycerol 3-phosphate + H2O <=> Glycerol + Orthophosphate (R00841, EC 3.1.3.21). Catalysed by glycerol-1-phosphatase: BL1049.
  sn-Glycerol 3-phosphate <=> Glycerone phosphate. sn-Glycerol 3-phosphate + NAD+ <=> Glycerone phosphate + NADH + H+ (R00842, EC 1.1.1.94). Catalysed by glycerol-3-phosphate dehydrogenase (NAD(P)+): BL0346.
  sn-Glycerol 3-phosphate <=> Glycerone phosphate. sn-Glycerol 3-phosphate + NADP+ <=> Glycerone phosphate + NADPH + H+ (R00844, EC 1.1.1.94). Catalysed by glycerol-3-phosphate dehydrogenase (NAD(P)+): BL0346.
  N-Acetyl-D-glucosamine 6-phosphate <=> D-Glucosamine 6-phosphate. N-Acetyl-D-glucosamine 6-phosphate + H2O <=> D-Glucosamine 6-phosphate + Acetate (R02059, EC 3.5.1.25). Catalysed by N-acetylglucosamine-6-phosphate deacetylase: nagA (BL1344).
  Ethylene glycol <=> Glycolaldehyde. Ethylene glycol + NAD+ <=> Glycolaldehyde + NADH + H+ (R01781, EC 1.1.1.77). Catalysed by lactaldehyde reductase: fucO (BL1673).
  Taurocholate <=> Cholic acid. Taurocholate + H2O <=> Cholic acid + Taurine (R02797, EC 3.5.1.24). Catalysed by choloylglycine hydrolase: BL0796.
  Glycocholate <=> Cholic acid. Glycocholate + H2O <=> Cholic acid + Glycine (R05835, EC 3.5.1.24). Catalysed by choloylglycine hydrolase: BL0796.
  Lactosylceramide <=> Globotriaosylceramide. H2O + Globotriaosylceramide <=> D-Galactose + Lactosylceramide (R05961, EC 3.2.1.22). Catalysed by alpha-galactosidase: aga.
  CDP-diacylglycerol <=> Phosphatidylglycerophosphate. CDP-diacylglycerol + sn-Glycerol 3-phosphate <=> CMP + Phosphatidylglycerophosphate (R01801, EC 2.7.8.5). Catalysed by CDP-diacylglycerol---glycerol-3-phosphate 3-phosphatidyltransferase: pgsA3 (BL1412).
  CDP-diacylglycerol + Phosphatidylglycerol <=> Cardiolipin. Phosphatidylglycerol + CDP-diacylglycerol <=> Cardiolipin + CMP (R02030, EC 2.7.8.41). Catalysed by cardiolipin synthase (CMP-forming): pgsA (BL0750).
  D-Glucose 6-phosphate <=> D-Glucose. ATP + D-Glucose <=> ADP + D-Glucose 6-phosphate (R00299, EC 2.7.1.2). Catalysed by glucokinase: BL1341, glkA.
  D-Glucose 6-phosphate <=> D-Fructose 6-phosphate (R00771, EC 5.3.1.9). Catalysed by glucose-6-phosphate isomerase: gpi.
  Lactosylceramide <=> Glucosylceramide. Lactosylceramide + H2O <=> Glucosylceramide + D-Galactose (R03355, EC 3.2.1.23). Catalysed by beta-galactosidase: lacZ.
  Cys-Gly <=> Glycine + L-Cysteine. Cys-Gly + H2O <=> L-Cysteine + Glycine (R00899, EC 3.4.11.2). Catalysed by aminopeptidase N: pepN (BL1191).
  R-S-Cysteinylglycine <=> S-Substituted L-cysteine. R-S-Cysteinylglycine + H2O <=> S-Substituted L-cysteine + Glycine (R04951, EC 3.4.11.2). Catalysed by aminopeptidase N: pepN.
  L-Asparagine <=> L-Aspartate. L-Asparagine + H2O <=> L-Aspartate + Ammonia (R00485, EC 3.5.1.1). Catalysed by L-asparaginase / beta-aspartyl-peptidase: BL1142.
  ITP <=> IMP. ITP + H2O <=> IMP + Diphosphate (R00720, EC 3.6.1.66). Catalysed by XTP/dITP diphosphohydrolase: BL0285.
  Ethanol <=> Acetaldehyde. Ethanol + NAD+ <=> Acetaldehyde + NADH + H+ (R00754, EC 1.1.1.1). Catalysed by acetaldehyde dehydrogenase / alcohol dehydrogenase: adh2.
  D-Ribose <=> D-Ribose 5-phosphate. ATP + D-Ribose <=> ADP + D-Ribose 5-phosphate (R01051, EC 2.7.1.15). Catalysed by ribokinase: BL1431, rbsK (BL1772).
  Butanal <=> Butanoyl-CoA. Butanal + CoA + NAD+ <=> Butanoyl-CoA + NADH + H+ (R01172, EC 1.2.1.10). Catalysed by acetaldehyde dehydrogenase / alcohol dehydrogenase: adh2.
  O-Acetyl-L-homoserine <=> L-Homocysteine. O-Acetyl-L-homoserine + Hydrogen sulfide <=> L-Homocysteine + Acetate (R01287, EC 2.5.1.49). Catalysed by O-acetylhomoserine (thiol)-lyase: cysD.
  5-Methylcytosine <=> Thymine. 5-Methylcytosine + H2O <=> Thymine + Ammonia (R01411, EC 3.5.4.1). Catalysed by cytosine/creatinine deaminase: codA.
  D-Xylose <=> D-Xylulose (R01432, EC 5.3.1.5). Catalysed by xylose isomerase: xylA.
  O-Acetyl-L-homoserine <=> L-Homoserine. Acetyl-CoA + L-Homoserine <=> CoA + O-Acetyl-L-homoserine (R01776, EC 2.3.1.31). Catalysed by homoserine O-succinyltransferase/O-acetyltransferase: metA.
  O-Acetyl-L-homoserine <=> L-Homocysteine. O-Acetyl-L-homoserine + Thiosulfate + Thioredoxin + H+ <=> L-Homocysteine + Sulfite + Thioredoxin disulfide + Acetate (R02026). Catalysed by cystathionine gamma-synthase: metB; O-acetylhomoserine (thiol)-lyase: cysD.
  Imidazole-4-acetaldehyde <=> Imidazole-4-acetate. Imidazole-4-acetaldehyde + NAD+ + H2O <=> Imidazole-4-acetate + NADH + H+ (R04065, EC 1.2.1.3). Catalysed by aldehyde dehydrogenase (NAD+): aldH.
  Propane-1,2-diol <=> (S)-Lactaldehyde. Propane-1,2-diol + NAD+ <=> (S)-Lactaldehyde + NADH + H+ (R02257, EC 1.1.1.77). Catalysed by lactaldehyde reductase: fucO.
  Nicotinamide D-ribonucleotide <=> NAD+. NAD+ + H2O <=> AMP + Nicotinamide D-ribonucleotide (R00103, EC 3.6.1.22). Catalysed by NAD+ diphosphatase: BL1222.
  Nicotinamide D-ribonucleotide <=> NAD+. ATP + Nicotinamide D-ribonucleotide <=> Diphosphate + NAD+ (R00137, EC 2.7.7.18). Catalysed by nicotinate-nucleotide adenylyltransferase: BL1032.
  Nicotinamide D-ribonucleotide <=> Nicotinate D-ribonucleotide. Nicotinamide D-ribonucleotide + H2O <=> Nicotinate D-ribonucleotide + Ammonia (R02322, EC 3.5.1.42). Catalysed by nicotinamide-nucleotide amidase: BL1413.
  beta-D-Fructose 6-phosphate <=> alpha-D-Glucose 6-phosphate. alpha-D-Glucose 6-phosphate <=> beta-D-Fructose 6-phosphate (R02740, EC 5.3.1.9). Catalysed by glucose-6-phosphate isomerase: gpi.
  2-Deoxy-D-ribose 5-phosphate <=> Deoxyribose. 2-Deoxy-D-ribose 5-phosphate + ADP <=> Deoxyribose + ATP (R02750, EC 2.7.1.15). Catalysed by ribokinase: BL1431, rbsK.
  3-Oxoacyl-[acyl-carrier protein] <=> (3R)-3-Hydroxyacyl-[acyl-carrier protein]. (3R)-3-Hydroxyacyl-[acyl-carrier protein] + NADP+ <=> 3-Oxoacyl-[acyl-carrier protein] + NADPH + H+ (R02767, EC 1.1.1.100). Catalysed by 3-oxoacyl-[acyl-carrier protein] reductase: BL0512.
  UDP-N-acetylmuramoyl-L-alanine <=> UDP-N-acetylmuramoyl-L-alanyl-D-glutamate. ATP + UDP-N-acetylmuramoyl-L-alanine + D-Glutamate <=> ADP + Orthophosphate + UDP-N-acetylmuramoyl-L-alanyl-D-glutamate (R02783, EC 6.3.2.9). Catalysed by UDP-N-acetylmuramoylalanine--D-glutamate ligase: murD (BL1321).
  UDP-N-acetylmuramoyl-L-alanyl-gamma-D-glutamyl-L-lysine <=> UDPMurNAc(oyl-L-Ala-D-gamma-Glu-L-Lys-D-Ala-D-Ala). ATP + UDP-N-acetylmuramoyl-L-alanyl-gamma-D-glutamyl-L-lysine + D-Alanyl-D-alanine <=> ADP + Orthophosphate + UDPMurNAc(oyl-L-Ala-D-gamma-Glu-L-Lys-D-Ala-D-Ala) (R04573, EC 6.3.2.10). Catalysed by UDP-N-acetylmuramoyl-tripeptide--D-alanyl-D-alanine ligase: murF.
  UDPMurNAc(oyl-L-Ala-D-gamma-Glu-L-Lys-D-Ala-D-Ala) <=> MurAc(oyl-L-Ala-D-gamma-Glu-L-Lys-D-Ala-D-Ala)-diphospho-undecaprenol. UDPMurNAc(oyl-L-Ala-D-gamma-Glu-L-Lys-D-Ala-D-Ala) + di-trans,poly-cis-Undecaprenyl phosphate <=> UMP + MurAc(oyl-L-Ala-D-gamma-Glu-L-Lys-D-Ala-D-Ala)-diphospho-undecaprenol (R05629, EC 2.7.8.13). Catalysed by phospho-N-acetylmuramoyl-pentapeptide-transferase: murX.
  MurAc(oyl-L-Ala-D-gamma-Glu-L-Lys-D-Ala-D-Ala)-diphospho-undecaprenol <=> Undecaprenyl-diphospho-N-acetylmuramoyl-(N-acetylglucosamine)-L-alanyl-gamma-D-glutamyl-L-lysyl-D-alanyl-D-alanine. MurAc(oyl-L-Ala-D-gamma-Glu-L-Lys-D-Ala-D-Ala)-diphospho-undecaprenol + UDP-N-acetyl-alpha-D-glucosamine <=> Undecaprenyl-diphospho-N-acetylmuramoyl-(N-acetylglucosamine)-L-alanyl-gamma-D-glutamyl-L-lysyl-D-alanyl-D-alanine + UDP (R05662, EC 2.4.1.227). Catalysed by UDP-N-acetylglucosamine--N-acetylmuramyl-(pentapeptide) pyrophosphoryl-undecaprenol N-acetylglucosamine transferase: murG.
  Undecaprenyl-diphospho-N-acetylmuramoyl-(N-acetylglucosamine)-L-alanyl-gamma-D-glutamyl-L-lysyl-D-alanyl-D-alanine <=> Undecaprenyl-diphospho-N-acetylmuramoyl-(N-acetylglucosamine)-L-alanyl-D-isoglutaminyl-L-lysyl-D-alanyl-D-alanine. ATP + Undecaprenyl-diphospho-N-acetylmuramoyl-(N-acetylglucosamine)-L-alanyl-gamma-D-glutamyl-L-lysyl-D-alanyl-D-alanine + Ammonia <=> ADP + Orthophosphate + Undecaprenyl-diphospho-N-acetylmuramoyl-(N-acetylglucosamine)-L-alanyl-D-isoglutaminyl-L-lysyl-D-alanyl-D-alanine (R05030, EC 6.3.5.13). Catalysed by lipid II isoglutaminyl synthase (glutamine-hydrolysing): BL0429; lipid II isoglutaminyl synthase (glutamine-hydrolysing): BL0430.
  Undecaprenyl-diphospho-N-acetylmuramoyl-(N-acetylglucosamine)-L-alanyl-gamma-D-glutamyl-L-lysyl-(L-alanyl)-D-alanyl-D-alanine <=> Undecaprenyl-diphospho-N-acetylmuramoyl-(N-acetylglucosamine)-L-alanyl-gamma-D-glutamyl-L-lysyl-(L-alanyl-L-alanyl)-D-alanyl-D-alanine. L-Alanyl-tRNA + Undecaprenyl-diphospho-N-acetylmuramoyl-(N-acetylglucosamine)-L-alanyl-gamma-D-glutamyl-L-lysyl-(L-alanyl)-D-alanyl-D-alanine <=> tRNA(Ala) + Undecaprenyl-diphospho-N-acetylmuramoyl-(N-acetylglucosamine)-L-alanyl-gamma-D-glutamyl-L-lysyl-(L-alanyl-L-alanyl)-D-alanyl-D-alanine (R08780, EC 2.3.2.-). Catalysed by alanine adding enzyme: BL0282, BL0284.
  XTP <=> Xanthosine 5'-phosphate. XTP + H2O <=> Xanthosine 5'-phosphate + Diphosphate (R02720, EC 3.6.1.66). Catalysed by XTP/dITP diphosphohydrolase: BL0285.
  Pantetheine <=> Pantetheine 4'-phosphate. ATP + Pantetheine <=> ADP + Pantetheine 4'-phosphate (R02971, EC 2.7.1.33). Catalysed by type III pantothenate kinase: BL1162.
  3-Mercaptolactate <=> Mercaptopyruvate. 3-Mercaptolactate + NAD+ <=> Mercaptopyruvate + NADH + H+ (R03104, EC 1.1.1.27). Catalysed by L-lactate dehydrogenase: ldh1, ldh2.
  UDP-N-acetylmuramoyl-L-alanine <=> UDP-N-acetylmuramate. ATP + UDP-N-acetylmuramate + L-Alanine <=> ADP + Orthophosphate + UDP-N-acetylmuramoyl-L-alanine (R03193, EC 6.3.2.8). Catalysed by UDP-N-acetylmuramate--alanine ligase: murC (BL1324).
  O-Acetyl-L-homoserine <=> L-Cystathionine. O-Acetyl-L-homoserine + L-Cysteine <=> L-Cystathionine + Acetate (R03217, EC 2.5.1.48). Catalysed by cystathionine gamma-synthase: metB.
  4-Trimethylammoniobutanal <=> 4-Trimethylammoniobutanoate. 4-Trimethylammoniobutanal + NAD+ + H2O <=> 4-Trimethylammoniobutanoate + NADH + H+ (R03283, EC 1.2.1.3). Catalysed by aldehyde dehydrogenase (NAD+): aldH.
  Carbamate <=> Carbamoyl phosphate. ATP + Carbamate <=> ADP + Carbamoyl phosphate (R01395, EC 6.3.5.5). Catalysed by carbamoyl-phosphate synthase large subunit: carB; carbamoyl-phosphate synthase small subunit: carA.
  L-Selenocysteine <=> L-Alanine + Hydrogen selenide. L-Selenocysteine + Reduced acceptor <=> Hydrogen selenide + L-Alanine + Acceptor (R03599, EC 4.4.1.16). Catalysed by cysteine desulfurase / selenocysteine lyase: BL0869.
  Glutaminyl-tRNA <=> L-Glutamyl-tRNA(Gln). Glutaminyl-tRNA + L-Glutamate + Orthophosphate + ADP <=> L-Glutamyl-tRNA(Gln) + L-Glutamine + ATP + H2O (R03905, EC 6.3.5.7). Catalysed by aspartyl-tRNA(Asn)/glutamyl-tRNA(Gln) amidotransferase subunit A: gatA (BL0403); aspartyl-tRNA(Asn)/glutamyl-tRNA(Gln) amidotransferase subunit B: gatB (BL0402); aspartyl-tRNA(Asn)/glutamyl-tRNA(Gln) amidotransferase subunit C: gatC (BL0404).
  alpha-D-Galactosyl-(1->4)-beta-D-galactosyl-(1->4)-beta-D-glucosyl-(1<->1)-ceramide <=> Lactosylceramide. alpha-D-Galactosyl-(1->4)-beta-D-galactosyl-(1->4)-beta-D-glucosyl-(1<->1)-ceramide + H2O <=> D-Galactose + Lactosylceramide (R03618, EC 3.2.1.22). Catalysed by alpha-galactosidase: aga.
  5-Hydroxyindoleacetaldehyde <=> 5-Hydroxyindoleacetate. 5-Hydroxyindoleacetaldehyde + NAD+ + H2O <=> 5-Hydroxyindoleacetate + H+ + NADH (R04903, EC 1.2.1.3). Catalysed by aldehyde dehydrogenase (NAD+): aldH.
  L-Selenocysteine <=> L-Selenocystathionine. O-Phosphorylhomoserine + L-Selenocysteine <=> L-Selenocystathionine + Orthophosphate (R04944, EC 2.5.1.48). Catalysed by cystathionine gamma-synthase: metB.
  L-Selenocystathionine <=> Selenohomocysteine. L-Selenocystathionine + H2O <=> Selenohomocysteine + Ammonia + Pyruvate (R04941, EC 4.4.1.13). Catalysed by cysteine-S-conjugate beta-lyase: metC; cysteine-S-conjugate beta-lyase: BL1268, BL1776.
  Selenohomocysteine <=> L-Selenomethionine. Selenohomocysteine + 5-Methyltetrahydropteroyltri-L-glutamate <=> L-Selenomethionine + Tetrahydropteroyltri-L-glutamate (R09365, EC 2.1.1.14). Catalysed by 5-methyltetrahydropteroyltriglutamate--homocysteine methyltransferase: metE.
  L-Selenomethionine <=> Selenomethionyl-tRNA(Met). ATP + L-Selenomethionine + tRNA(Met) <=> AMP + Diphosphate + Selenomethionyl-tRNA(Met) (R04773, EC 6.1.1.10). Catalysed by methionyl-tRNA synthetase: metG (BL0170).
  L-Selenocysteine <=> L-Selenocystathionine. O-Succinyl-L-homoserine + L-Selenocysteine <=> L-Selenocystathionine + Succinate (R04946, EC 2.5.1.48). Catalysed by cystathionine gamma-synthase: metB.
  trans-3-Chloroacrylic acid <=> trans-3-Chloroallyl aldehyde. trans-3-Chloroallyl aldehyde + H2O <=> trans-3-Chloroacrylic acid + 2 H+ (R05237, EC 1.2.1.3). Catalysed by aldehyde dehydrogenase (NAD+): aldH.
  trans-3-Chloroallyl aldehyde <=> trans-3-Chloro-2-propene-1-ol. trans-3-Chloro-2-propene-1-ol + NAD+ <=> trans-3-Chloroallyl aldehyde + NADH + H+ (R05233, EC 1.1.1.1). Catalysed by acetaldehyde dehydrogenase / alcohol dehydrogenase: adh2.
  cis-3-Chloroacrylic acid <=> cis-3-Chloroallyl aldehyde. cis-3-Chloroallyl aldehyde + H2O <=> cis-3-Chloroacrylic acid + 2 H+ (R05238, EC 1.2.1.3). Catalysed by aldehyde dehydrogenase (NAD+): aldH.
  cis-3-Chloroallyl aldehyde <=> cis-3-Chloro-2-propene-1-ol. cis-3-Chloro-2-propene-1-ol + NAD+ <=> cis-3-Chloroallyl aldehyde + NADH + H+ (R05234, EC 1.1.1.1). Catalysed by acetaldehyde dehydrogenase / alcohol dehydrogenase: adh2.
  Chloroacetic acid <=> Chloroacetaldehyde. Chloroacetaldehyde + NAD+ + H2O <=> Chloroacetic acid + NADH + H+ (R05286, EC 1.2.1.3). Catalysed by aldehyde dehydrogenase (NAD+): aldH.
  L-Allothreonine <=> Glycine. L-Allothreonine <=> Glycine + Acetaldehyde (R06171, EC 4.1.2.48). Catalysed by threonine aldolase: BL1103.
  (R)-Lipoate <=> Lipoyl-AMP. ATP + (R)-Lipoate <=> Diphosphate + Lipoyl-AMP (R07770, EC 6.3.1.20). Catalysed by lipoate---protein ligase: snoP.
  Linamarin <=> Acetone cyanohydrin. Linamarin + H2O <=> Acetone cyanohydrin + beta-D-Glucose (R10040, EC 3.2.1.21). Catalysed by beta-glucosidase: bglX.
  (S)-2-Aminobutanoate <=> 2-Oxobutanoate. (S)-2-Aminobutanoate + 2-Oxoglutarate <=> 2-Oxobutanoate + L-Glutamate (R10991, EC 2.6.1.42). Catalysed by branched-chain amino acid aminotransferase: ilvE.
  (S)-2-Aminobutanoate <=> gamma-L-Glutamyl-L-2-aminobutyrate. ATP + L-Glutamate + (S)-2-Aminobutanoate <=> ADP + Orthophosphate + gamma-L-Glutamyl-L-2-aminobutyrate (R10993, EC 6.3.2.2). Catalysed by glutamate---cysteine ligase: BL1755.
  (R)-Lipoate <=> Enzyme N6-(lipoyl)lysine. ATP + (R)-Lipoate + [Lipoyl-carrier protein]-L-lysine <=> Protein N6-(lipoyl)lysine + AMP + Diphosphate (R11143, EC 6.3.1.20). Catalysed by lipoate---protein ligase: snoP.
  Isomaltose <=> D-Glucose. Isomaltose + H2O <=> alpha-D-Glucose + D-Glucose (R01718, EC 3.2.1.10). Catalysed by oligo-1,6-glucosidase: agl.
  (R)-Lipoate <=> Lipoylprotein. ATP + (R)-Lipoate + Glycine cleavage system H <=> Lipoylprotein + AMP + Diphosphate (R12433, EC 6.3.1.20). Catalysed by lipoate---protein ligase: snoP.
  Dihydrolipoate <=> Dihydrolipoyl-AMP. ATP + Dihydrolipoate <=> Dihydrolipoyl-AMP + Diphosphate (R12434). Catalysed by lipoate---protein ligase: snoP.
  Daidzin <=> Daidzein. Daidzin + H2O <=> Daidzein + beta-D-Glucose (R13051, EC 3.2.1.21). Catalysed by beta-glucosidase: bglX.

[Other genes on the map]
  atpB (BL0363): ATP synthase A chain [K02108]
  BL0361: protein with similarity to ATP synthase B chain [K02109]
  atpE (BL0362): ATP synthase C chain [K02110]
  atpA (BL0359): ATP synthase alpha chain [K02111; EC 7.1.2.2, 7.2.2.1]
  atpD (BL0357): ATP synthase beta chain [K02112; EC 7.1.2.2, 7.2.2.1]
  atpH (BL0360): ATP synthase delta chain [K02113]
  atpC (BL0356): ATP synthase epsilon chain [K02114]
  atpG (BL0358): ATP synthase gamma chain [K02115]
  BL1343: glucosamine-6-phosphate isomerase 1 [K02564; EC 3.5.99.6]
  ftsI (BL1317): peptidoglycan synthetase; penicillin-binding protein 3 precursor [K03587; EC 3.4.16.4]
  pbpA (BL0587): probable penicillin binding protein transpeptidase [K05364]
  BL1679: hypothetical secreted protein with D-Ala-D-Ala carboxypeptidase 3 (S13) domain [K07259; EC 3.4.16.4, 3.4.21.-]
  BL1337: narrowly conserved hypothetical protein with possible isomerase function [K18479; EC 5.3.1.31]

The pathway described above: Metabolic pathways - Bifidobacterium longum NCC2705
KEGG pathway blo01100

[Modules complete in this genome]
  Valine/isoleucine biosynthesis, pyruvate => valine / 2-oxobutanoate => isoleucine (M00019)
  Serine biosynthesis, glycerate-3P => serine (M00020)
  Ornithine biosynthesis, glutamate => ornithine (M00028)
  Methionine degradation (M00035)
  De novo purine biosynthesis, PRPP + glutamine => IMP (M00048)
  De novo pyrimidine biosynthesis, glutamine (+ PRPP) => UMP (M00051)
  beta-Oxidation, acyl-CoA synthesis (M00086)
  C1-unit interconversion, prokaryotes (M00140)
  Citrate cycle, first carbon oxidation, oxaloacetate => 2-oxoglutarate (M00010)
  Glycolysis, core module involving three-carbon compounds (M00002)
  Pentose phosphate pathway (Pentose phosphate cycle) (M00004)
  PRPP biosynthesis, ribose-5P => PRPP (M00005)
  Pentose phosphate pathway, oxidative phase, glucose-6P => ribulose-5P (M00006)
  NAD biosynthesis, aspartate => quinolinate => NAD (M00115)
  Pentose phosphate pathway, non-oxidative phase, fructose-6P => ribose-5P (M00007)
  Proline biosynthesis, glutamate => proline (M00015)
  Lysine biosynthesis, succinyl-DAP pathway, aspartate => lysine (M00016)
  Methionine biosynthesis, aspartate => homoserine => methionine (M00017)
  Threonine biosynthesis, aspartate => homoserine => threonine (M00018)
  UDP-Glc biosynthesis, Glc => UDP-Glc (M00549)
  Galactose degradation, Leloir pathway, galactose => alpha-D-glucose-1P (M00632)
  UDP-Gal biosynthesis, Gal => UDP-Gal (M00554)
  Isoleucine biosynthesis, threonine => 2-oxobutanoate => isoleucine (M00570)
  F-type ATPase, prokaryotes and chloroplasts (M00157)
  Phosphate acetyltransferase-acetate kinase pathway, acetyl-CoA => acetate (M00579)
  Leucine biosynthesis, 2-oxoisovalerate => 2-oxoisocaproate (M00432)
  Fatty acid biosynthesis, elongation (M00083)
  Arginine biosynthesis, ornithine => arginine (M00844)
  dTDP-L-Rha biosynthesis, Glc-1P => dTDP-L-Rha (M00793)
  UDP-GlcNAc biosynthesis, prokaryotes, Fru-6P => UDP-GlcNAc (M00909)
  Pyridoxal phosphate biosynthesis, R5P + glyceraldehyde-3P + glutamine => pyridoxal-P (M00916)
  UDP-MurNAc biosynthesis, Fru-6P => UDP-MurNAc (M00995)
  UDP-Galf biosynthesis, UDP-Glc => UDP-Galf (M01004)

[Related pathways]
  Glycolysis / Gluconeogenesis; Citrate cycle (TCA cycle); Pentose phosphate pathway; Pentose and glucuronate interconversions; Fructose and mannose metabolism; Galactose metabolism; Ascorbate and aldarate metabolism; Fatty acid biosynthesis; Fatty acid degradation; Mycolic acid biosynthesis; Secondary bile acid biosynthesis; Ubiquinone and other terpenoid-quinone biosynthesis; Oxidative phosphorylation; Arginine biosynthesis; Purine metabolism; Pyrimidine metabolism; Alanine, aspartate and glutamate metabolism; Glycine, serine and threonine metabolism; Monobactam biosynthesis; Cysteine and methionine metabolism; Valine, leucine and isoleucine degradation; Valine, leucine and isoleucine biosynthesis; Lysine biosynthesis; Lysine degradation; Arginine and proline metabolism; Carbapenem biosynthesis; Histidine metabolism; Tyrosine metabolism; Phenylalanine metabolism; Tryptophan metabolism; Phenylalanine, tyrosine and tryptophan biosynthesis; Novobiocin biosynthesis; Taurine and hypotaurine metabolism; Selenocompound metabolism; Cyanoamino acid metabolism; D-Amino acid metabolism; Glutathione metabolism; Starch and sucrose metabolism; Other glycan degradation; Amino sugar and nucleotide sugar metabolism; Streptomycin biosynthesis; Polyketide sugar unit biosynthesis; Acarbose and validamycin biosynthesis; O-Antigen nucleotide sugar biosynthesis; O-Antigen repeat unit biosynthesis; Exopolysaccharide biosynthesis; Peptidoglycan biosynthesis; Teichoic acid biosynthesis; Glycerolipid metabolism; Inositol phosphate metabolism; Glycerophospholipid metabolism; Arabinogalactan biosynthesis - Mycobacterium; Sphingolipid metabolism; Pyruvate metabolism; Chloroalkane and chloroalkene degradation; Naphthalene degradation; Glyoxylate and dicarboxylate metabolism; Propanoate metabolism; Butanoate metabolism; C5-Branched dibasic acid metabolism; One carbon pool by folate; Methane metabolism; Carbon fixation by Calvin cycle; Other carbon fixation pathways; Thiamine metabolism; Riboflavin metabolism; Vitamin B6 metabolism; Nicotinate and nicotinamide metabolism; Pantothenate and CoA biosynthesis; Biotin metabolism; Lipoic acid metabolism; Folate biosynthesis; Terpenoid backbone biosynthesis; Nitrogen metabolism; Sulfur metabolism; Degradation of flavonoids; Biosynthesis of various plant secondary metabolites
